Reactions with no subsystem in an organism or community that the file does not name (part 8 of 15)
Subsystem of gmx (ericamanga/SoybeanSeedModel), a genome-scale metabolic model of an organism or community that the file does not name. It holds 2664 reactions and 6118 genes.

- 2 oxygen + violaxanthin -> 4,9-dimethyldodeca-2,4,6,8,10-pentaene-1,12-dial + 2 5,6-epoxy-3-hydroxy-9-apo-beta;-caroten-9-one in the cytosol. RXN-7886, encoded by GLYMA.13G202200 or GLYMA.12G236700.
- violaxanthin <-> trans-neoxanthin in the cytosol. RXN1F-155, encoded by GLYMA.08G365700 or GLYMA.19G047800 or GLYMA.18G296600 or GLYMA.12G186300 or GLYMA.13G315200.
- trans-neoxanthin -> 9'-cis-neoxanthin in the cytosol. neoxanthin isomerase, no gene assigned.
- oxygen + 9'-cis-neoxanthin -> 2-cis,4-trans-xanthoxin + (3S,5R,6R)-3,5-dihydroxy-6,7-didehydro-5,6-dihydro-12'-apo-beta;-caroten-12'-al in the cytosol. RXN-698, encoded by GLYMA.01G154900 or GLYMA.05G140900 or GLYMA.06G085000 or GLYMA.08G176300 or GLYMA.08G096200 or GLYMA.04G083500 or GLYMA.15G250100 or GLYMA.08G255400 or GLYMA.04G083600 or GLYMA.06G085100.
- NAD + 2-cis,4-trans-xanthoxin -> H+ + NADH + (+)-cis-abscisic aldehyde in the cytosol. 1.1.1.288-RXN, encoded by GLYMA.08G255600 or GLYMA.18G209200 or GLYMA.16G049500 or GLYMA.03G041500 or GLYMA.09G279800 or GLYMA.11G151700 or GLYMA.11G151400.
- (+)-cis-abscisic aldehyde + oxygen + H2O -> H+ + hydrogen peroxide + 2-cis-abscisate in the cytosol. 1.2.3.14-RXN, no gene assigned.
- H+ + NADPH + oxygen + 2-cis-abscisate -> NADP+ + H2O + 8'-hydroxyabscisate in the cytosol. 1.14.13.93-RXN, encoded by GLYMA.02G053700 or GLYMA.07G126700 or GLYMA.17G133900 or GLYMA.04G030200 or GLYMA.16G076600 or GLYMA.02G132200 or GLYMA.07G212700 or GLYMA.02G083200 or GLYMA.09G218600 or GLYMA.05G051900 or GLYMA.02G083000 or GLYMA.17G242200 or GLYMA.16G109300 or GLYMA.06G030200 or GLYMA.09G282900 or GLYMA.16G168900 or GLYMA.14G082900 or GLYMA.01G153300 or GLYMA.16G110700 or GLYMA.12G146400 or GLYMA.16G168600.
- 8'-hydroxyabscisate -> phaseic acid in the cytosol. RXN-8153, no gene assigned.
- 2-cis-abscisate + UDP-alpha;-D-glucose -> UDP + beta;-D-glucopyranosyl abscisate in the cytosol. RXN-8155, encoded by GLYMA.10G262700 or GLYMA.02G104400 or GLYMA.07G215500 or GLYMA.02G104500 or GLYMA.17G166500 or GLYMA.02G104300.
- oxygen + 9'-cis-neoxanthin -> 5,6-epoxy-3-hydroxy-12'-apo-beta;-caroten-12'-al + grasshopper ketone in the cytosol. RXN-7893, encoded by GLYMA.13G202200 or GLYMA.12G236700.
- oxygen + 5,6-epoxy-3-hydroxy-12'-apo-beta;-caroten-12'-al -> 4,9-dimethyldodeca-2,4,6,8,10-pentaene-1,12-dial + 5,6-epoxy-3-hydroxy-9-apo-beta;-caroten-9-one in the cytosol. RXN-7892, encoded by GLYMA.13G202200 or GLYMA.12G236700.
- oxygen + 9'-cis-neoxanthin -> 5,6-epoxy-3-hydroxy-9-apo-beta;-caroten-9-one + 3,5-dihydroxy-6,7-didehydro-12'-apo-beta;-caroten-12'-al in the cytosol. RXN-7894, encoded by GLYMA.13G202200 or GLYMA.12G236700.
- oxygen + 3,5-dihydroxy-6,7-didehydro-12'-apo-beta;-caroten-12'-al -> 4,9-dimethyldodeca-2,4,6,8,10-pentaene-1,12-dial + grasshopper ketone in the cytosol. RXN-7895, encoded by GLYMA.13G202200 or GLYMA.12G236700.
- 2 H+ + 2 NADH + 2 oxygen + zeaxanthin -> 2 NAD + 2 H2O + violaxanthin in the cytosol. RXN-13193, encoded by GLYMA.04G180600 or GLYMA.20G058100 or GLYMA.11G055700 or GLYMA.17G174500 or GLYMA.01G186200 or GLYMA.02G289400 or GLYMA.09G098900 or GLYMA.14G153300 or GLYMA.17G075800 or GLYMA.09G000600 or GLYMA.14G025600 or GLYMA.15G205900 or GLYMA.13G155200.
- 2 oxygen + zeaxanthin -> 4,9-dimethyldodeca-2,4,6,8,10-pentaene-1,12-dial + 2 3-hydroxy-beta;-ionone in the cytosol. RXN-7885, encoded by GLYMA.13G202200 or GLYMA.12G236700.
- H+ + NADPH + oxygen + zeaxanthin -> NADP+ + H2O + antheraxanthin in the cytosol. zeaxanthin epoxidase, encoded by GLYMA.04G180600 or GLYMA.20G058100 or GLYMA.02G289400 or GLYMA.09G098900 or GLYMA.14G153300 or GLYMA.17G075800 or GLYMA.01G186200 or GLYMA.17G174500 or GLYMA.09G000600 or GLYMA.14G025600 or GLYMA.15G205900 or GLYMA.13G155200 or GLYMA.11G055700.
- H+ + NADPH + oxygen + antheraxanthin -> NADP+ + H2O + violaxanthin in the cytosol. antheraxanthin epoxidase, encoded by GLYMA.04G180600 or GLYMA.20G058100 or GLYMA.02G289400 or GLYMA.09G098900 or GLYMA.14G153300 or GLYMA.17G075800 or GLYMA.01G186200 or GLYMA.17G174500 or GLYMA.09G000600 or GLYMA.14G025600 or GLYMA.15G205900 or GLYMA.13G155200 or GLYMA.11G055700.
- H+ + NADH + oxygen + antheraxanthin -> NAD + H2O + violaxanthin in the cytosol. antheraxanthin epoxidase, encoded by GLYMA.04G180600 or GLYMA.20G058100 or GLYMA.02G289400 or GLYMA.09G098900 or GLYMA.14G153300 or GLYMA.17G075800 or GLYMA.01G186200 or GLYMA.17G174500 or GLYMA.09G000600 or GLYMA.14G025600 or GLYMA.15G205900 or GLYMA.13G155200 or GLYMA.11G055700.
- H+ + NADH + oxygen + zeaxanthin -> NAD + H2O + antheraxanthin in the cytosol. zeaxanthin epoxidase, encoded by GLYMA.04G180600 or GLYMA.20G058100 or GLYMA.02G289400 or GLYMA.09G098900 or GLYMA.14G153300 or GLYMA.17G075800 or GLYMA.01G186200 or GLYMA.17G174500 or GLYMA.09G000600 or GLYMA.14G025600 or GLYMA.15G205900 or GLYMA.13G155200 or GLYMA.11G055700.
- 2 oxygen + zeaxanthin -> 2 (3S)-3-hydroxycyclocitral + crocetin dialdehyde in the cytosol. RXN-8469, encoded by GLYMA.01G154900.
- L-ascorbate + Fe3+ -> IRON(II) + monodehydroascorbate radical in the cytosol. RXN-15598, encoded by GLYMA.13G047600 or GLYMA.20G012400 or GLYMA.07G174600 or GLYMA.01G089700 or GLYMA.20G012500 or GLYMA.08G094000 or GLYMA.02G101300 or GLYMA.19G044200 or GLYMA.05G138800 or GLYMA.20G158300 or GLYMA.10G236200.
- NADPH + 2 monodehydroascorbate radical -> H+ + NADP+ + 2 L-ascorbate in the cytosol. monodehydroascorbate reductase (NADPH), encoded by GLYMA.10G067500 or GLYMA.11G209100.
- 2 H+ + hydrogen peroxide + 2 L-ascorbate -> 2 H2O + 2 monodehydroascorbate radical in the cytosol. L-ascorbate peroxidase, encoded by GLYMA.02G209000 or GLYMA.19G103900 or GLYMA.15G180400 or GLYMA.01G162400 or GLYMA.14G177200 or GLYMA.12G073100 or GLYMA.12G032300 or GLYMA.10G072600 or GLYMA.04G248300 or GLYMA.01G164600 or GLYMA.11G107200 or GLYMA.01G164700 or GLYMA.06G114400 or GLYMA.11G078400 or GLYMA.19G051400 or GLYMA.U021900 or GLYMA.11G080900 or GLYMA.06G068200.
- 2 monodehydroascorbate radical -> H+ + L-dehydro-ascorbate + L-ascorbate in the cytosol. L-ascorbate peroxidase, no gene assigned.
- 4 H+ + oxygen + 4 L-ascorbate -> 2 H2O + 4 monodehydroascorbate radical in the cytosol. RXN-3541, encoded by GLYMA.06G307100 or GLYMA.05G082900 or GLYMA.15G109000 or GLYMA.19G054000 or GLYMA.13G033600 or GLYMA.07G261800 or GLYMA.14G041300 or GLYMA.12G192800 or GLYMA.17G180400 or GLYMA.01G183100 or GLYMA.06G318800 or GLYMA.08G343500 or GLYMA.05G056100 or GLYMA.20G051600 or GLYMA.08G138900 or GLYMA.11G256700 or GLYMA.17G012300 or GLYMA.06G019800 or GLYMA.12G097700 or GLYMA.04G119600 or GLYMA.07G225400 or GLYMA.05G082700 or GLYMA.20G051700 or GLYMA.20G051900 or GLYMA.17G138300 or GLYMA.U040600 or GLYMA.07G225300 or GLYMA.17G180500 or GLYMA.20G025200 or GLYMA.11G059200 or GLYMA.13G076900.
- H+ + hydrogen peroxide + L-ascorbate -> 2 H2O + L-dehydro-ascorbate in the cytosol. L_ASCORBATE_PEROXIDASE_RXN_c, encoded by GLYMA.U021900 or GLYMA.01G164600 or GLYMA.15G180400 or GLYMA.14G177200 or GLYMA.19G103900 or GLYMA.02G209000 or GLYMA.19G051400 or GLYMA.11G107200 or GLYMA.01G164700 or GLYMA.12G032300 or GLYMA.06G114400 or GLYMA.04G248300 or GLYMA.01G162400 or GLYMA.11G080900 or GLYMA.12G073100 or GLYMA.10G072600 or GLYMA.06G068200 or GLYMA.11G078400.
- IRON(II) + protoporphyrin IX -> 2 H+ + Heme in the cytosol. PROTOHEMEFERROCHELAT-RXN, encoded by GLYMA.U039000 or GLYMA.04G050400 or GLYMA.05G197600 or GLYMA.08G005000 or GLYMA.04G205600 or GLYMA.06G051100 or GLYMA.06G159900.
- hydrogen peroxide + IRON(II) -> OH- + Fe3+ + hydroxyl radical in the cytosol. Fenton reaction, no gene assigned.
- 2 oxygen + 2 IRON(II) -> 2 Fe3+ + 2 superoxide anion in the cytosol. RXN-12541, no gene assigned.
- 2 H+ + 2 superoxide anion -> hydrogen peroxide + oxygen in the cytosol. SUPEROX-DISMUT-RXN, encoded by GLYMA.06G144500 or GLYMA.10G117100 or GLYMA.12G178800 or GLYMA.03G242900 or GLYMA.20G050800 or GLYMA.10G193500 or GLYMA.16G153900 or GLYMA.19G240400 or GLYMA.02G087700 or GLYMA.12G081300 or GLYMA.04G221300 or GLYMA.11G192700 or GLYMA.20G196900.
- 4 H+ + oxygen + 4 IRON(II) -> 2 H2O + 4 Fe3+ in the cytosol. RXN0-1483, encoded by GLYMA.02G262500 or GLYMA.05G095400 or GLYMA.14G197500 or GLYMA.18G024600 or GLYMA.14G056800 or GLYMA.01G124500 or GLYMA.19G118800 or GLYMA.07G155200 or GLYMA.18G004600 or GLYMA.18G205800 or GLYMA.03G050100 or GLYMA.02G230400 or GLYMA.11G232600 or GLYMA.03G007300.
- oxygen + L-gulono-1,4-lactone -> H+ + hydrogen peroxide + L-ascorbate in the cytosol. RXN-13689, encoded by GLYMA.16G020100 or GLYMA.17G195100 or GLYMA.16G020000 or GLYMA.07G050900 or GLYMA.19G259300 or GLYMA.16G019900 or GLYMA.03G260600 or GLYMA.19G259400.
- H2O + L-gulono-1,4-lactone -> H+ + L-gulonate in the cytosol. RXN-8783, no gene assigned.
- 4 an oxidized c-type cytochrome + L-gulono-1,4-lactone -> 4 H+ + L-dehydro-ascorbate + 4 a reduced c-type cytochrome in the cytosol. RXN4FS-11, encoded by GLYMA.02G166300 or GLYMA.10G104100.
- alpha;-D-glucose 1-phosphate + GDP-beta;-L-galactose -> GDP-alpha;-D-glucose + beta;-L-galactose 1-phosphate in the cytosol. RXN4FS-13, encoded by GLYMA.14G021800 or GLYMA.02G292800 or GLYMA.18G092900 or GLYMA.08G319500.
- phosphate + GDP-beta;-L-galactose -> H+ + GDP + beta;-L-galactose 1-phosphate in the cytosol. RXNQT-4141, encoded by GLYMA.14G021800 or GLYMA.08G319500 or GLYMA.18G092900 or GLYMA.02G292800.
- H+ + alpha;-D-glucose 1-phosphate + TTP -> diphosphate + dTDP-alpha;-D-glucose in the cytosol. DTDPGLUCOSEPP-RXN, no gene assigned.
- dTDP-alpha;-D-glucose -> H2O + dTDP-4-dehydro-6-deoxy-alpha;-D-glucopyranose in the cytosol. DTDPGLUCDEHYDRAT-RXN, no gene assigned.
- dTDP-4-dehydro-6-deoxy-alpha;-D-glucopyranose -> dTDP-4-dehydro-beta;-L-rhamnose in the cytosol. DTDPDEHYDRHAMEPIM-RXN, encoded by GLYMA.05G050500 or GLYMA.01G215400 or GLYMA.17G132500.
- H+ + NADPH + dTDP-4-dehydro-6-deoxy-alpha;-D-glucopyranose -> NADP+ + dTDP-beta;-L-rhamnose in the cytosol. RXN-5461, encoded by GLYMA.05G050500 or GLYMA.01G215400 or GLYMA.17G132500.
- NADP+ + dTDP-beta;-L-rhamnose -> H+ + NADPH + dTDP-4-dehydro-beta;-L-rhamnose in the cytosol. DTDPDEHYRHAMREDUCT-RXN, encoded by GLYMA.07G075200 or GLYMA.03G015100 or GLYMA.01G215400 or GLYMA.05G050500 or GLYMA.17G132500.
- NAD + dTDP-beta;-L-rhamnose -> H+ + NADH + dTDP-4-dehydro-6-deoxy-alpha;-D-glucopyranose in the cytosol. DTDPRHAMSYNTHMULTI-RXN, encoded by GLYMA.05G050500 or GLYMA.01G215400 or GLYMA.17G132500.
- H+ + UTP + alpha;-D-glucose 1-phosphate <-> UDP-alpha;-D-glucose + diphosphate in the cytosol. GLUC1PURIDYLTRANS-RXN, encoded by GLYMA.12G133100 or GLYMA.09G113700 or GLYMA.11G231700 or GLYMA.18G025500 or GLYMA.10G114200 or GLYMA.14G210700 or GLYMA.02G241100 or GLYMA.19G104700 or GLYMA.06G001900 or GLYMA.18G044400 or GLYMA.U041600 or GLYMA.04G245100 or GLYMA.13G152500 or GLYMA.06G118100.
- UDP-alpha;-D-glucose + phenylacetothiohydroximate -> UDP + benzyl-desulfoglucosinolate in the cytosol. 2.4.1.195-RXN, encoded by GLYMA.02G029900 or GLYMA.01G036000.
- H2O + UDP-alpha;-D-glucose + limonin -> 2 H+ + UDP + glucosyl-limonin in the cytosol. 2.4.1.210-RXN, encoded by GLYMA.19G029600.
- UDP-alpha;-D-glucose + benzene-1,4-diol -> H+ + UDP + hydroquinone-O-beta;-D-glucopyranoside in the cytosol. 2.4.1.218-RXN, encoded by GLYMA.08G338700 or GLYMA.19G254500 or GLYMA.08G338500 or GLYMA.07G116500 or GLYMA.08G338800 or GLYMA.01G074600 or GLYMA.07G110300 or GLYMA.08G338200 or GLYMA.19G102800 or GLYMA.07G119400 or GLYMA.08G367000 or GLYMA.07G110500 or GLYMA.08G338100 or GLYMA.03G116100 or GLYMA.08G338900 or GLYMA.03G104500 or GLYMA.03G256500 or GLYMA.03G115800 or GLYMA.08G338300 or GLYMA.03G116200 or GLYMA.03G104800 or GLYMA.08G338600 or GLYMA.03G104700.
- UDP-alpha;-D-glucose + gallate -> UDP + 1-O-galloyl-beta;-D-glucose in the cytosol. GALLATE-1-BETA-GLUCOSYLTRANSFERASE-RXN, encoded by GLYMA.20G128100 or GLYMA.14G166400.
- UDP-alpha;-D-glucose + indole-3-butyrate -> UDP + indole-3-butyryl-glucose in the cytosol. RXN-11655, encoded by GLYMA.02G230900 or GLYMA.18G265700 or GLYMA.09G246000 or GLYMA.02G231000 or GLYMA.11G164600 or GLYMA.14G198100 or GLYMA.14G198300.
- UDP-alpha;-D-glucose + benzoate -> UDP + benzoyl-beta;-D-glucopyranose in the cytosol. RXN-11660, encoded by GLYMA.13G061400 or GLYMA.08G125600 or GLYMA.02G310200.
- UDP-alpha;-D-glucose + gentisate -> H+ + UDP + 2,5-dihydroxybenzoate 5-O-beta;-D-glucoside in the cytosol. RXN-11705, encoded by GLYMA.01G067100 or GLYMA.06G206700 or GLYMA.14G054400.
- UDP-alpha;-D-glucose + solasodine -> H+ + UDP + solasodine 3-O-beta;-D-glucopyranoside in the cytosol. RXN-12123, encoded by GLYMA.10G224000 or GLYMA.02G081000 or GLYMA.20G167900 or GLYMA.17G119100.
- UDP-alpha;-D-glucose + cholesterol -> H+ + UDP + cholesteryl-beta;-D-glucoside in the cytosol. RXN-12127, encoded by GLYMA.18G239800 or GLYMA.03G083100 or GLYMA.18G149700 or GLYMA.08G184700.
- UDP-alpha;-D-glucose + 4-tyrosol -> H+ + UDP + salidroside in the cytosol. RXN-12370, encoded by GLYMA.02G104600 or GLYMA.02G105000.
- UDP-alpha;-D-glucose + 2-deoxystreptamine -> H+ + UDP + 2'-deamino-2'-hydroxyparomamine in the cytosol. RXN-13121, encoded by GLYMA.13G339400.
- UDP-alpha;-D-glucose + daphnetin -> H+ + UDP + 3-O-beta;-D-glucosyl-daphnetin in the cytosol. flavonol 3-O-glucosyltransferase, encoded by GLYMA.09G082900 or GLYMA.02G309800.
- UDP-alpha;-D-glucose + steviol -> H+ + UDP + steviolmonoside in the cytosol. steviol UDP glucosyltransferase, encoded by GLYMA.14G198600 or GLYMA.18G057800.
- UDP-alpha;-D-glucose + steviolmonoside -> H+ + UDP + rubusoside in the cytosol. steviolmonoside 19-O-UDP glucosyltransferase, encoded by GLYMA.09G245900 or GLYMA.16G158100 or GLYMA.18G247000.
- UDP-alpha;-D-glucose + rubusoside -> H+ + UDP + stevioside in the cytosol. rubusoside 2'-O-UDP glucosyltransferase, no gene assigned.
- UDP-alpha;-D-glucose + stevioside -> H+ + UDP + rebaudioside A in the cytosol. stevioside 3'-O-UDP glucosyltransferase, no gene assigned.
- UDP-alpha;-D-glucose + steviolmonoside -> H+ + UDP + steviolbioside in the cytosol. steviolmonoside 2'-O-UDP glucosyltransferase, no gene assigned.
- UDP-alpha;-D-glucose + steviolbioside -> H+ + UDP + stevioside in the cytosol. steviolbioside 19-O-UDP glucosyltransferase, encoded by GLYMA.09G245900 or GLYMA.16G158100 or GLYMA.18G247000.
- UDP-alpha;-D-glucose + steviolbioside -> H+ + UDP + rebaudioside B in the cytosol. steviolbioside 3'-O-UDP glucosyltransferase, no gene assigned.
- UDP-alpha;-D-glucose + rebaudioside B -> H+ + UDP + rebaudioside A in the cytosol. bebaudioside B 19-O-UDP glucosyltransferase, encoded by GLYMA.09G245900 or GLYMA.16G158100 or GLYMA.18G247000.
- UDP-alpha;-D-glucose + steviol -> H+ + UDP + 19-O-beta;-glucopyranosyl-steviol in the cytosol. steviol 19-O-UDP glucosyltransferase, encoded by GLYMA.09G245900 or GLYMA.16G158100 or GLYMA.18G247000.
- UDP-alpha;-D-glucose + 19-O-beta;-glucopyranosyl-steviol -> H+ + UDP + rubusoside in the cytosol. 19-O-beta;-glucopyranosyl steviol 13-O-glucosyltransferase, encoded by GLYMA.14G198600 or GLYMA.18G057800.
- UDP-alpha;-D-glucose + curcumin 4'-O-beta;-D-gentiobioside -> H+ + UDP + curcumin 4'-O-beta;-D-gentiotrioside in the cytosol. curcumin 4'-O-beta;-D-gentiobioside 1,6-glucosyltransferase, no gene assigned.
- UDP-alpha;-D-glucose + curcumin 4'-O-beta;-D-gentiotrioside -> H+ + UDP + curcumin 4'-O-beta;-D-gentiotetraside in the cytosol. curcumin 4'-O-beta;-D-gentiotrioside 1,6-glucosyltransferase, no gene assigned.
- UDP-alpha;-D-glucose + quercetin 3-O-sophoroside -> H+ + UDP + quercetin 3-O-beta;-D-glucosyl-(1->2)-glucosyl-(1->2)-beta;-D-glucoside in the cytosol. quercetin 3-glycoside 2"-glucosyltransferase, no gene assigned.
- UDP-alpha;-D-glucose + 2,5,7-trihydroxyflavanone dibenzoylmethane tautomer -> 2 H+ + UDP + 8C-glucosyl-2,5,7-trihydroxyflavanone in the cytosol. 2,5,7-trihydroxyflavanone dibenzoylmethane tautomer 8C-glucosyltransferase, encoded by GLYMA.16G212000 or GLYMA.09G162400.
- H+ + 8C-glucosyl-2,5,7-trihydroxyflavanone -> H2O + 8C-hexosyl chrysin in the cytosol. 2,5,7-trihydroxyflavanone 8C-glucoside dehydratase, no gene assigned.
- UDP-alpha;-D-glucose + 2,5,7-trihydroxyflavanone dibenzoylmethane tautomer -> H+ + UDP + 6C-glucosyl-2,5,7-trihydroxyflavanone in the cytosol. 2,5,7-trihydroxyflavanone dibenzoylmethane tautomer 6C-glucosyltransferase, encoded by GLYMA.16G212000 or GLYMA.09G162400.
- 6C-glucosyl-2,5,7-trihydroxyflavanone -> H+ + H2O + 6C-hexosyl chrysin in the cytosol. 2,5,7-trihydroxyflavanone 6C-glucoside dehydratase, no gene assigned.
- UDP-alpha;-D-glucose + wogonin -> H+ + UDP + wogonin 7-O-beta;-D-glucoside in the cytosol. wogonin 7-O-glucosyltransferase, no gene assigned.
- UDP-alpha;-D-glucose + indolylmethylthiohydroximate -> UDP + indolylmethyl-desulfoglucosinolate in the cytosol. RXN-1442, encoded by GLYMA.01G036000 or GLYMA.02G029900.
- UDP-alpha;-D-glucose + 7-deoxyloganetin -> H+ + UDP + 7-deoxyloganin in the cytosol. RXN-15236, encoded by GLYMA.13G196400 or GLYMA.14G151500 or GLYMA.08G178300 or GLYMA.14G175400 or GLYMA.15G234700 or GLYMA.19G036100 or GLYMA.19G028000 or GLYMA.04G100500 or GLYMA.20G057500 or GLYMA.13G029500 or GLYMA.19G035800 or GLYMA.12G149400 or GLYMA.U025200 or GLYMA.14G175800 or GLYMA.13G051800 or GLYMA.14G175000 or GLYMA.04G188100 or GLYMA.15G054400 or GLYMA.19G038500 or GLYMA.18G265900 or GLYMA.06G241400 or GLYMA.19G036000 or GLYMA.08G244700 or GLYMA.18G266000 or GLYMA.14G198000 or GLYMA.06G102300 or GLYMA.01G033100 or GLYMA.15G051300 or GLYMA.13G029900 or GLYMA.15G054300 or GLYMA.13G090300 or GLYMA.15G054500 or GLYMA.08G178200 or GLYMA.14G175100 or GLYMA.02G194600 or GLYMA.13G058000 or GLYMA.03G091400 or GLYMA.08G243700.
- UDP-alpha;-D-glucose + (+)-secoisolariciresinol -> H+ + UDP + (+)-secoisolariciresinol monoglucoside in the cytosol. (+)-secoisolariciresinol glucosyltransferase, encoded by GLYMA.19G025100 or GLYMA.13G061500 or GLYMA.13G173900 or GLYMA.13G061600 or GLYMA.19G025200 or GLYMA.18G247100.
- UDP-alpha;-D-glucose + (+)-secoisolariciresinol monoglucoside -> H+ + UDP + (+)-secoisolariciresinol diglucoside in the cytosol. (+)-secoisolariciresinol monoglucoside glucosyltransferase, encoded by GLYMA.19G025100 or GLYMA.13G061500 or GLYMA.13G173900 or GLYMA.13G061600 or GLYMA.19G025200 or GLYMA.18G247100.
- UDP-alpha;-D-glucose + 4-methylthiobutylhydroximate -> H+ + UDP + 3-methylthiopropyl-desulfoglucosinolate in the cytosol. RXN-2208, encoded by GLYMA.01G036000 or GLYMA.02G029900.
- UDP-alpha;-D-glucose + trans-zeatin -> H+ + UDP + trans-zeatin-7-N-glucoside in the cytosol. RXN-4721, encoded by GLYMA.11G225600 or GLYMA.11G225500.
- UDP-alpha;-D-glucose + trans-zeatin -> H+ + UDP + trans-zeatin-9-N-glucoside in the cytosol. RXN-4722, encoded by GLYMA.11G225600 or GLYMA.11G225500.
- UDP-alpha;-D-glucose + trans-zeatin -> H+ + UDP + trans-zeatin-O-glucoside in the cytosol. RXN-4723, encoded by GLYMA.10G108400 or GLYMA.10G107900 or GLYMA.02G184200 or GLYMA.02G186000 or GLYMA.19G187200 or GLYMA.19G136700 or GLYMA.19G029300 or GLYMA.19G187600 or GLYMA.03G187000 or GLYMA.19G029500 or GLYMA.03G186900 or GLYMA.10G062200 or GLYMA.01G085400 or GLYMA.01G085700 or GLYMA.19G029700 or GLYMA.13G056600 or GLYMA.03G187500 or GLYMA.13G056800 or GLYMA.01G085800 or GLYMA.14G002500 or GLYMA.03G134500 or GLYMA.01G085600 or GLYMA.03G187700.
- UDP-alpha;-D-glucose + trans-zeatin-O-glucoside -> H+ + UDP + trans-zeatin-O-glucoside-7-N-glucoside in the cytosol. RXN-4736, encoded by GLYMA.11G225600 or GLYMA.11G225500.
- UDP-alpha;-D-glucose + dihydrozeatin -> H+ + UDP + dihydrozeatin-7-N-glucose in the cytosol. RXN-4724, no gene assigned.
- UDP-alpha;-D-glucose + dihydrozeatin -> H+ + UDP + dihydrozeatin-9-N-glucoside in the cytosol. RXN-4725, encoded by GLYMA.11G225600 or GLYMA.11G225500.
- UDP-alpha;-D-glucose + dihydrozeatin-9-N-glucoside -> H+ + UDP + dihydrozeatin-9-N-glucoside-O-glucoside in the cytosol. RXN-4737, encoded by GLYMA.19G187200 or GLYMA.19G029300 or GLYMA.19G187600 or GLYMA.03G187000 or GLYMA.19G029500 or GLYMA.03G186900 or GLYMA.10G062200 or GLYMA.01G085400 or GLYMA.01G085700 or GLYMA.19G029700 or GLYMA.13G056600 or GLYMA.03G187500 or GLYMA.13G056800 or GLYMA.01G085800 or GLYMA.14G002500 or GLYMA.01G085600 or GLYMA.03G187700.
- UDP-alpha;-D-glucose + dihydrozeatin -> H+ + UDP + dihydrozeatin-O-glucoside in the cytosol. RXN-4726, encoded by GLYMA.19G187200 or GLYMA.19G029300 or GLYMA.19G187600 or GLYMA.03G187000 or GLYMA.19G029500 or GLYMA.03G186900 or GLYMA.10G062200 or GLYMA.01G085400 or GLYMA.01G085700 or GLYMA.19G029700 or GLYMA.13G056600 or GLYMA.03G187500 or GLYMA.13G056800 or GLYMA.01G085800 or GLYMA.14G002500 or GLYMA.01G085600 or GLYMA.03G187700.
- UDP-alpha;-D-glucose + N6-dimethylallyladenine -> H+ + UDP + isopentenyladenine-7-N-glucoside in the cytosol. RXN-4727, encoded by GLYMA.11G225600 or GLYMA.11G225500.
- UDP-alpha;-D-glucose + N6-dimethylallyladenine -> H+ + UDP + isopentenyladenine-9-N-glucoside in the cytosol. RXN-4728, encoded by GLYMA.11G225600 or GLYMA.11G225500.
- UDP-alpha;-D-glucose + benzyladenine -> H+ + UDP + benzyladenine-7-N-glucoside in the cytosol. RXN-4729, encoded by GLYMA.11G225600 or GLYMA.11G225500.
- UDP-alpha;-D-glucose + benzyladenine -> H+ + UDP + benzyladenine-9-N-glucoside in the cytosol. RXN-4730, encoded by GLYMA.11G225600 or GLYMA.11G225500.
- UDP-alpha;-D-glucose + kinetin -> H+ + UDP + kinetin-7-N-glucoside in the cytosol. RXN-4731, encoded by GLYMA.11G225600 or GLYMA.11G225500.
- UDP-alpha;-D-glucose + kinetin -> H+ + UDP + kinetin-9-N-glucoside in the cytosol. RXN-4732, encoded by GLYMA.11G225600 or GLYMA.11G225500.
- UDP-alpha;-D-glucose + cis-zeatin -> H+ + UDP + cis-zeatin-7-N-glucoside in the cytosol. RXN-4733, encoded by GLYMA.11G225600 or GLYMA.11G225500.
- UDP-alpha;-D-glucose + cis-zeatin -> H+ + UDP + cis-zeatin-9-N-glucoside in the cytosol. RXN-4734, encoded by GLYMA.11G225600 or GLYMA.11G225500.
- UDP-alpha;-D-glucose + cis-zeatin -> H+ + UDP + cis-zeatin-O-glucoside in the cytosol. RXN-4735, encoded by GLYMA.19G187400 or GLYMA.18G274400 or GLYMA.03G187200 or GLYMA.19G187700 or GLYMA.10G062600 or GLYMA.19G187000 or GLYMA.03G187400 or GLYMA.19G187500 or GLYMA.19G187100 or GLYMA.10G062300 or GLYMA.19G187200 or GLYMA.16G073900 or GLYMA.19G029300 or GLYMA.19G187600 or GLYMA.03G187000 or GLYMA.19G029500 or GLYMA.03G186900 or GLYMA.10G062200 or GLYMA.01G085400 or GLYMA.01G085700 or GLYMA.19G029700 or GLYMA.13G056600 or GLYMA.03G187500 or GLYMA.13G056800 or GLYMA.01G085800 or GLYMA.14G002500 or GLYMA.01G085600 or GLYMA.03G187700.
- alpha;-D-glucose 1-phosphate <-> beta;-D-glucose 1-phosphate in the cytosol. RXN-10639, no gene assigned.
- beta;-D-glucose 1-phosphate -> beta;-D-glucose 6-phosphate in the cytosol. BETA-PHOSPHOGLUCOMUTASE-RXN, no gene assigned.
- alpha;-D-glucose 1-phosphate <-> D-glucopyranose 6-phosphate in the cytosol. RXN66-532, encoded by GLYMA.03G042000 or GLYMA.05G237000 or GLYMA.08G044100 or GLYMA.20G018000 or GLYMA.10G210700 or GLYMA.20G179900 or GLYMA.03G046100 or GLYMA.10G241000 or GLYMA.20G153600.
- D-glucopyranose 6-phosphate -> 1D-myo-inositol 3-monophosphate in the cytosol. MYO-INOSITOL-1-PHOSPHATE-SYNTHASE-RXN, encoded by GLYMA.18G018600 or GLYMA.05G180600 or GLYMA.08G138200 or GLYMA.11G238800.
- D-glucopyranose 6-phosphate -> beta;-D-fructofuranose 6-phosphate in the cytosol. RXN-13720, encoded by GLYMA.06G093100 or GLYMA.04G032600 or GLYMA.02G212600 or GLYMA.04G092400 or GLYMA.14G180500 or GLYMA.19G017200 or GLYMA.06G094300 or GLYMA.06G032500.
- H+ + UTP + alpha;-D-galactose 1-phosphate -> UDP-alpha;-D-galactose + diphosphate in the cytosol. UTPHEXPURIDYLYLTRANS-RXN, encoded by GLYMA.16G153300 or GLYMA.06G118100 or GLYMA.04G245100.
- UDP-alpha;-D-glucose + cyanidin -> UDP + cyanidin-3-O-beta;-D-glucoside in the cytosol. RXN1F-775, no gene assigned.
- UDP-alpha;-D-xylose + cyanidin-3-O-beta;-D-glucoside -> UDP + cyanidin 3-O-[2"-O-(xylosyl) glucoside in the cytosol. cyanidin 3-O-glucoside 2-O"-xylosyltransferase, encoded by GLYMA.06G235000.
- UDP-alpha;-D-glucose + cyanidin-3-O-beta;-D-glucoside -> H+ + UDP + cyanidin 3,5-di-O-beta;-D-glucoside in the cytosol. RXN-8169, no gene assigned.
- UDP-alpha;-D-glucose + cyanidin-3-O-beta;-D-glucoside -> H+ + UDP + cyanidin 3-O-sophoroside in the cytosol. RXN-8176, encoded by GLYMA.12G131900 or GLYMA.12G132500 or GLYMA.13G289100 or GLYMA.13G289200 or GLYMA.12G120200 or GLYMA.12G212700 or GLYMA.18G085800 or GLYMA.12G212600 or GLYMA.13G254700 or GLYMA.06G285700 or GLYMA.13G289000 or GLYMA.08G332500.
- H+ + 2 NADPH + 2 oxygen + (+)-dihydrokaempferol -> 2 NADP+ + 2 H2O + dihydromyricetin in the cytosol. (+)-dihydrokaempferol 3',5'-hydroxylase, no gene assigned.
- NADP+ + (S)-malate -> NADPH + CO2 + pyruvate in the cytosol. MALIC-NADP-RXN, encoded by GLYMA.18G124100 or GLYMA.05G227400 or GLYMA.01G008500 or GLYMA.08G201200 or GLYMA.08G034300 or GLYMA.16G077800 or GLYMA.04G086300 or GLYMA.13G354900 or GLYMA.06G087800 or GLYMA.15G204400 or GLYMA.07G015700 or GLYMA.18G261800 or GLYMA.15G241700 or GLYMA.15G019300.
- (S)-malate + UDP-N-acetyl-alpha;-D-glucosamine -> H+ + UDP + malyl-N-acetyl-D-glucosamine in the cytosol. RXN8J2-1, encoded by GLYMA.08G207600 or GLYMA.15G013400 or GLYMA.13G360500 or GLYMA.16G106900 or GLYMA.07G034500.
- NAD + (S)-malate -> H+ + NADH + Oxaloacetate in the cytosol. RXN_13408_c, encoded by GLYMA.08G063800 or GLYMA.11G043900 or GLYMA.07G185400 or GLYMA.17G100600 or GLYMA.05G026300.
- H+ + homogentisate + phytyl diphosphate -> CO2 + diphosphate + 2-methyl-6-phytyl-1,4-benzoquinol in the cytosol. RXN-2541, encoded by GLYMA.13G097800 or GLYMA.17G061900.
- 2-methyl-6-phytyl-1,4-benzoquinol -> delta;-tocopherol in the cytosol. RXN-2561, encoded by GLYMA.04G082500 or GLYMA.06G084100 or GLYMA.04G082300.
- H+ + all-trans-nonaprenyl diphosphate + homogentisate -> CO2 + diphosphate + 2-methyl-6-all-trans-nonaprenyl-1,4-benzoquinol in the cytosol. RXN-2761, encoded by GLYMA.02G168000 or GLYMA.09G103500 or GLYMA.03G206500 or GLYMA.18G141100 or GLYMA.19G204100 or GLYMA.02G168400.
- H+ + H2O + (S)-1-pyrroline-5-carboxylate <-> L-GLUTAMATE GAMMA-SEMIALDEHYDE c in the cytosol. SPONTPRO-RXN, no gene assigned.
- NAD + H2O + L-saccharopine -> H+ + NADH + L-glutamate + (S)-2-amino-6-oxohexanoate in the cytosol. 1.5.1.9-RXN, encoded by GLYMA.13G115500 or GLYMA.17G044300.
- NAD + H2O + (S)-2-amino-6-oxohexanoate -> 2 H+ + NADH + CPD-468_c in the cytosol. ALLYSINE_DEHYDROG_RXN_c, no gene assigned.
- (S)-2-amino-6-oxohexanoate <-> H+ + H2O + (S)-2,3,4,5-tetrahydropiperidine-2-carboxylate in the cytosol. RXN-8173, no gene assigned.
- H2O + ATP + UTP + L-glutamine -> 2 H+ + L-glutamate + phosphate + ADP + CTP in the cytosol. CTPSYN-RXN, encoded by GLYMA.15G266600 or GLYMA.02G014200 or GLYMA.15G217500 or GLYMA.16G096500 or GLYMA.08G232600 or GLYMA.08G161000 or GLYMA.10G014900 or GLYMA.08G264800.
- H+ + phosphoryl-ethanolamine + CTP -> diphosphate + CDP-ethanolamine in the cytosol. 2.7.7.14-RXN, encoded by GLYMA.18G220000 or GLYMA.09G270100 or GLYMA.08G028200 or GLYMA.05G221700.
- ATP + CDP <-> ADP + CTP in the cytosol. CDPKIN-RXN, encoded by GLYMA.05G045200 or GLYMA.07G115900 or GLYMA.03G109500 or GLYMA.17G127400.
- CTP + a dolichol -> H+ + CDP + a dolichyl phosphate in the cytosol. DOLICHOL-KINASE-RXN, encoded by GLYMA.12G177300 or GLYMA.13G323400.
- ATP + CMP <-> ADP + CDP in the cytosol. Deoxycytidylate kinase, encoded by GLYMA.03G102700 or GLYMA.07G121000.
- H2O + CDP -> H+ + phosphate + CMP in the cytosol. RXN-12198, no gene assigned.
- CTP + (2E,6E)-farnesol -> H+ + CDP + 2-trans,-6-trans-farnesyl monophosphate in the cytosol. RXN-11625, encoded by GLYMA.18G059900.
- CTP + 2-trans,-6-trans-farnesyl monophosphate -> (2E,6E)-farnesyl diphosphate + CDP in the cytosol. RXN-11626, no gene assigned.
- (2E,6E)-farnesyl diphosphate -> diphosphate + (+)-germacrene A in the cytosol. RXN-11527, no gene assigned.
- H+ + NADPH + oxygen + (+)-germacrene A -> NADP+ + H2O + germacra-1(10),4,11(13)-trien-12-ol in the cytosol. RXN-8962, encoded by GLYMA.07G089800.
- 2 NADP+ + H2O + germacra-1(10),4,11(13)-trien-12-ol -> 3 H+ + 2 NADPH + germacra-1(10),4,11(13)-trien-12-oate in the cytosol. RXN-12449, encoded by GLYMA.07G089800.
- H+ + NADPH + oxygen + germacra-1(10),4,11(13)-trien-12-oate -> NADP+ + H2O + 6alpha;-hydroxy-germacra-1(10),4,11(13)-trien-12-oate in the cytosol. germacrene A acid 6-hydroxylase, encoded by GLYMA.17G125300 or GLYMA.09G186000 or GLYMA.07G089900 or GLYMA.05G042800 or GLYMA.03G031300 or GLYMA.08G040600.
- H+ + 6alpha;-hydroxy-germacra-1(10),4,11(13)-trien-12-oate -> H2O + (+)-costunolide in the cytosol. RXN-15459, no gene assigned.
- H+ + NADPH + oxygen + (+)-costunolide -> NADP+ + H2O + parthenolide in the cytosol. parthenolide synthase, no gene assigned.
- H+ + NADPH + oxygen + parthenolide -> NADP+ + H2O + 3beta;-hydroxyparthenolide in the cytosol. parthenolide 3-hydroxylase, encoded by GLYMA.07G194400 or GLYMA.07G194300 or GLYMA.16G195600 or GLYMA.09G142200 or GLYMA.09G142900 or GLYMA.09G260900 or GLYMA.16G195500 or GLYMA.13G181900 or GLYMA.09G142500.
- H+ + NADPH + oxygen + (+)-costunolide -> NADP+ + H2O + 3beta;-hydroxycostunolide in the cytosol. costunolide 3-hydroxylase, encoded by GLYMA.07G194400 or GLYMA.07G194300 or GLYMA.16G195600 or GLYMA.09G142200 or GLYMA.09G142900 or GLYMA.09G260900 or GLYMA.16G195500 or GLYMA.13G181900 or GLYMA.09G142500.
- H+ + NADPH + oxygen + germacra-1(10),4,11(13)-trien-12-oate -> NADP+ + H2O + 8beta;-hydroxy-germacra-1(10),4,11(13)-trien-12-oate in the cytosol. germacrene A acid 8-hydroxylase, no gene assigned.
- 2 H+ + NADPH + oxygen + germacra-1(10),4,11(13)-trien-12-oate -> NADP+ + 2 H2O + (+)-costunolide in the cytosol. RXN-8971, encoded by GLYMA.17G125300 or GLYMA.09G186000 or GLYMA.06G176100 or GLYMA.04G110400 or GLYMA.07G089900 or GLYMA.05G042800 or GLYMA.09G142300 or GLYMA.05G042500 or GLYMA.17G125400 or GLYMA.05G042600 or GLYMA.06G176200 or GLYMA.03G031300 or GLYMA.08G040600.
- NADP+ + germacra-1(10),4,11(13)-trien-12-ol -> H+ + NADPH + germacra-1(10),4,11(13)-trien-12-al in the cytosol. germacrene A alcohol dehydrogenase, encoded by GLYMA.07G089800.
- NADP+ + H2O + germacra-1(10),4,11(13)-trien-12-al -> 2 H+ + NADPH + germacra-1(10),4,11(13)-trien-12-oate in the cytosol. germacrene A alcohol dehydrogenase, encoded by GLYMA.07G089800.
- H2O + (2E,6E)-farnesyl diphosphate -> diphosphate + (3R,6E)-nerolidol in the cytosol. RXN-11575, no gene assigned.
- H+ + NADPH + oxygen + (3R,6E)-nerolidol -> NADP+ + 2 H2O + (3E)-4,8-dimethylnona-1,3,7-triene + but-1-en-3-one in the cytosol. RXN-8619, no gene assigned.
- H+ + NADPH + but-1-en-3-one -> NADP+ + butan-2-one in the cytosol. RXN-12293, no gene assigned.
- H+ + NADPH + 2 (2E,6E)-farnesyl diphosphate -> NADP+ + 2 diphosphate + squalene in the cytosol. RXN-13162, encoded by GLYMA.05G113900 or GLYMA.11G112000 or GLYMA.12G038200.
- NAD + diphosphate + squalene -> H+ + NADH + presqualene diphosphate in the cytosol. squalene synthase, encoded by GLYMA.05G113900 or GLYMA.11G112000 or GLYMA.12G038200.
- H+ + NADPH + oxygen + squalene -> NADP+ + H2O + (3S)-2,3-epoxy-2,3-dihydrosqualene in the cytosol. SQUALENE-MONOOXYGENASE-RXN, encoded by GLYMA.14G090400 or GLYMA.U038300 or GLYMA.15G061800 or GLYMA.13G253100 or GLYMA.04G048300 or GLYMA.04G048200 or GLYMA.07G185500 or GLYMA.04G048500 or GLYMA.06G049500 or GLYMA.08G063700 or GLYMA.18G118100.
- (3S)-2,3-epoxy-2,3-dihydrosqualene <-> cycloartenol in the cytosol. CYCLOARTENOL-SYNTHASE-RXN, encoded by GLYMA.01G001500 or GLYMA.15G223600 or GLYMA.01G001300.
- (3S)-2,3-epoxy-2,3-dihydrosqualene <-> lupeol in the cytosol. lupeol synthase, encoded by GLYMA.08G027000 or GLYMA.20G192700.
- H+ + NADPH + oxygen + lupeol -> NADP+ + H2O + betulin in the cytosol. lupeol 28-monooxygenase, encoded by GLYMA.05G170400 or GLYMA.05G166900 or GLYMA.08G026900 or GLYMA.08G243600 or GLYMA.05G220500 or GLYMA.08G128600.
- H+ + NADPH + oxygen + betulin -> NADP+ + 2 H2O + betulinic aldehyde in the cytosol. betulin dehydrogenase, encoded by GLYMA.05G170400 or GLYMA.05G166900 or GLYMA.08G026900 or GLYMA.08G243600 or GLYMA.05G220500 or GLYMA.08G128600.
- H+ + NADPH + oxygen + betulinic aldehyde -> NADP+ + H2O + betulinate in the cytosol. betulinic aldehyde 28-monooxygenase, encoded by GLYMA.05G170400 or GLYMA.05G166900 or GLYMA.08G026900 or GLYMA.08G243600 or GLYMA.05G220500 or GLYMA.08G128600.
- 3 H+ + 3 NADPH + 3 oxygen + lupeol -> 3 NADP+ + 4 H2O + betulinate in the cytosol. lupeol 28-oxidase, encoded by GLYMA.08G026900 or GLYMA.08G243600 or GLYMA.05G220500 or GLYMA.08G128600.
- (3S)-2,3-epoxy-2,3-dihydrosqualene <-> beta;-amyrin in the cytosol. RXN-7570, encoded by GLYMA.07G001300 or GLYMA.15G101800 or GLYMA.08G225800 or GLYMA.03G121500 or GLYMA.03G121300 or GLYMA.15G065600 or GLYMA.03G121600 or GLYMA.09G109500.
- 2 H+ + 2 NADPH + 2 oxygen + beta;-amyrin -> 2 NADP+ + 3 H2O + 11-oxo-beta;-amyrin in the cytosol. RXN-12680, encoded by GLYMA.01G199800.
- H+ + NADPH + oxygen + 11-oxo-beta;-amyrin -> NADP+ + H2O + 30-hydroxy-11-oxo-beta;-amyrin in the cytosol. 11-oxo-beta;-amyrin 30-monooxygenase, encoded by GLYMA.13G261700 or GLYMA.15G243300 or GLYMA.13G261800 or GLYMA.15G244300 or GLYMA.15G243400 or GLYMA.13G262000 or GLYMA.15G245100 or GLYMA.06G227400 or GLYMA.03G226800 or GLYMA.08G238100 or GLYMA.06G227300 or GLYMA.06G238500 or GLYMA.13G277100 or GLYMA.13G262100 or GLYMA.15G245000 or GLYMA.15G245300 or GLYMA.15G244200 or GLYMA.15G243200 or GLYMA.09G102200.
- H+ + NADPH + oxygen + 30-hydroxy-11-oxo-beta;-amyrin -> NADP+ + 2 H2O + glycyrrhetaldehyde in the cytosol. 30-hydroxy-11-oxo-beta;-amyrin dehydrogenase, encoded by GLYMA.13G261700 or GLYMA.15G243300 or GLYMA.13G261800 or GLYMA.15G244300 or GLYMA.15G243400 or GLYMA.13G262000 or GLYMA.15G245100 or GLYMA.06G227400 or GLYMA.03G226800 or GLYMA.08G238100 or GLYMA.06G227300 or GLYMA.06G238500 or GLYMA.13G277100 or GLYMA.13G262100 or GLYMA.15G245000 or GLYMA.15G245300 or GLYMA.15G244200 or GLYMA.15G243200 or GLYMA.09G102200.
- NADPH + oxygen + glycyrrhetaldehyde -> NADP+ + H2O + glycyrrhetinate in the cytosol. glycyrrhetaldehyde 30-monooxygenase, encoded by GLYMA.13G261700 or GLYMA.15G243300 or GLYMA.13G261800 or GLYMA.15G244300 or GLYMA.15G243400 or GLYMA.13G262000 or GLYMA.15G245100 or GLYMA.06G227400 or GLYMA.03G226800 or GLYMA.08G238100 or GLYMA.06G227300 or GLYMA.06G238500 or GLYMA.13G277100 or GLYMA.13G262100 or GLYMA.15G245000 or GLYMA.15G245300 or GLYMA.15G244200 or GLYMA.15G243200 or GLYMA.09G102200.
- 2 H+ + 3 NADPH + 3 oxygen + 11-oxo-beta;-amyrin -> 3 NADP+ + 4 H2O + glycyrrhetinate in the cytosol. 11-oxo-beta;-amyrin 30-oxidase, encoded by GLYMA.13G261700 or GLYMA.15G243300 or GLYMA.13G261800 or GLYMA.15G244300 or GLYMA.15G243400 or GLYMA.13G262000 or GLYMA.15G245100 or GLYMA.06G227400 or GLYMA.03G226800 or GLYMA.08G238100 or GLYMA.06G227300 or GLYMA.06G238500 or GLYMA.13G277100 or GLYMA.13G262100 or GLYMA.15G245000 or GLYMA.15G245300 or GLYMA.15G244200 or GLYMA.15G243200 or GLYMA.09G102200.
- H+ + NADPH + oxygen + beta;-amyrin -> NADP+ + H2O + 11alpha;-hydroxy-beta;-amyrin in the cytosol. beta;-amyrin monooxygenase, encoded by GLYMA.01G199800.
- H+ + NADPH + oxygen + 11alpha;-hydroxy-beta;-amyrin -> NADP+ + 2 H2O + 11-oxo-beta;-amyrin in the cytosol. 11alpha;-hydroxy-beta;-amyrin dehydrogenase, encoded by GLYMA.01G199800.
- H+ + NADPH + oxygen + beta;-amyrin -> NADP+ + H2O + erythrodiol in the cytosol. beta;-amyrin 28-monooxygenase, encoded by GLYMA.05G170400 or GLYMA.08G125000 or GLYMA.08G125100 or GLYMA.05G166900 or GLYMA.08G026900 or GLYMA.08G243600 or GLYMA.05G220500 or GLYMA.08G128600 or GLYMA.18G265600.
- H+ + NADPH + oxygen + erythrodiol -> NADP+ + 2 H2O + oleanolic aldehyde in the cytosol. erythrodiol dehydrogenase, encoded by GLYMA.05G170400 or GLYMA.08G125000 or GLYMA.08G125100 or GLYMA.05G166900 or GLYMA.08G026900 or GLYMA.08G243600 or GLYMA.05G220500 or GLYMA.08G128600 or GLYMA.18G265600.
- NADPH + oxygen + oleanolic aldehyde -> NADP+ + H2O + oleanolate in the cytosol. oleanolic aldehyde 28-monooxygenase, encoded by GLYMA.05G170400 or GLYMA.08G125000 or GLYMA.08G125100 or GLYMA.05G166900 or GLYMA.08G026900 or GLYMA.08G243600 or GLYMA.05G220500 or GLYMA.08G128600 or GLYMA.18G265600.
- 2 H+ + 3 NADPH + 3 oxygen + beta;-amyrin -> 3 NADP+ + 4 H2O + oleanolate in the cytosol. beta;-amyrin 28-oxidase, encoded by GLYMA.05G170400 or GLYMA.08G125000 or GLYMA.08G125100 or GLYMA.05G166900 or GLYMA.08G026900 or GLYMA.08G243600 or GLYMA.05G220500 or GLYMA.08G128600 or GLYMA.18G265600.
- H+ + NADPH + oxygen + beta;-amyrin -> NADP+ + H2O + sophoradiol in the cytosol. RXN-8083, no gene assigned.